One subsystem of 1314884.3 (emmamglass/ProbioticsAndWomensHealth), a genome-scale metabolic model of Lactobacillus acidophilus La-14: 3 reactions and 8 genes.
The model file names no subsystems; reactions are grouped by the subsystem or pathway that their identifiers have in BiGG, VMH, KEGG or MetaCyc, so a group may be only a fragment of its pathway.
Identifiers like lac:LBA0463 are KEGG genes, often of other species, which seem to stand in for this genome's matching genes.

1. ATP:propanoate phosphotransferase, EC 2.7.2.1, 2.7.2.15
   Propionate + ATP <=> Propionyl phosphate + ADP  (cytosol)
   Genes: lac:LBA0463 or lac:LBA0741 or lac:LBA1493 or lac:LBA1873

2. PTAALT-RXN, EC 2.3.1.-, 2.3.1.222, 2.3.1.8
   Propionyl-CoA + Phosphate <=> CoA + Propionyl phosphate  (cytosol)
   Genes: lac:LBA0704

3. 2-Hydroxybutyrate:NAD+ oxidoreductase, EC 1.1.1.27
   2-Hydroxybutyrate + NAD <=> 2-Oxobutyrate + NADH + H+  (cytosol)
   Genes: lac:LBA0910 or lac:LBA1516 or lac:LBA0271

Subsystem: Propanoate metabolism